Reactions with no subsystem in an organism or community that the file does not name
Subsystem of 119 (SBRG/bigg_models), a genome-scale metabolic model of an organism or community that the file does not name. It holds 6 reactions and 4 genes.

1. Ec_biomass_iJO1366_WT_53p95M
   0.000223 10-Formyltetrahydrofolate [cytosol] + 0.005707 Phosphatidylglycerol (dihexadecanoyl, n-C16:0) [cytosol] + 48.7529 H2O [cytosol] + 0.002288 Phosphatidylglycerol (dioctadec-11-enoyl, n-C18:1) [cytosol] + 0.214798 L-Proline [cytosol] + 0.009618 phosphatidylethanolamine (dihexadec-9enoyl, n-C16:1) [cytosol] + 0.499149 L-Alanine [cytosol] + 0.000223 S-Adenosyl-L-methionine [cytosol] + 0.000223 Pyridoxal 5'-phosphate [cytosol] + 2e-06 Biotin [cytosol] + 0.004892 Phosphatidylglycerol (dihexadecanoyl, n-C16:0) [periplasm] + 0.000335 NADPH [cytosol] + 0.012366 phosphatidylethanolamine (dihexadecanoyl, n-C16:0) [cytosol] + 0.209121 GTP [cytosol] + 0.000658 Mn2+ [cytosol] + 0.000223 Ubiquinol-8 [cytosol] + 0.092056 L-Histidine [cytosol] + 7e-06 molybdopterin cytosine dinucleotide [cytosol] + 0.00118 cardiolipin (tetraoctadec-11-enoyl, n-C18:1) [periplasm] + 0.180021 L-Phenylalanine [cytosol] + 0.012747 phosphatidylethanolamine (dioctadec-11-enoyl, n-C18:1) [periplasm] + 0.18569 potassium [cytosol] + 7e-06 molybdopterin guanine dinucleotide [cytosol] + 0.000223 Adenosylcobalamin [cytosol] + 0.234232 L-Aspartate [cytosol] + 0.000168 CoA [cytosol] + 2.5e-05 [2Fe-2S] iron-sulfur cluster [cytosol] + 0.595297 Glycine [cytosol] + 0.140101 UTP [cytosol] + 2.4e-05 Co2+ [cytosol] + 0.003805 Phosphatidylglycerol (dihexadec-9-enoyl, n-C16:1) [periplasm] + 0.012379 Ammonium [cytosol] + 0.001787 NAD+ [cytosol] + 0.282306 L-Isoleucine [cytosol] + 0.005448 two disacharide linked murein units, tetrapeptide corsslinked tetrapeptide (A2pm->D-ala) (middle of chain) [periplasm] + 0.008151 core oligosaccharide lipid A [extracellular] + 0.004126 Sulfate [cytosol] + 0.209684 L-Serine [cytosol] + 0.03327 Putrescine [cytosol] + 0.000223 5,6,7,8-Tetrahydrofolate [cytosol] + 0.000223 5,10-Methylenetetrahydrofolate [cytosol] + 0.000307 nickel [cytosol] + 0.411184 L-Valine [cytosol] + 0.006744 Spermidine [cytosol] + 0.437778 L-Leucine [cytosol] + 0.002944 cardiolipin (tetrahexadecanoyl, n-C16:0) [periplasm] + 0.004957 phosphatidylethanolamine (dioctadec-11-enoyl, n-C18:1) [cytosol] + 0.000223 Thiamine diphosphate [cytosol] + 0.000223 Riboflavin [cytosol] + 0.000673 three disacharide linked murein units (tetrapeptide crosslinked tetrapeptide (A2pm->D-ala) & tetrapeptide corsslinked tetrapeptide (A2pm->D-ala)) (middle of chain) [periplasm] + 0.025612 dGTP [cytosol] + 0.133993 L-Tyrosine [cytosol] + 0.004952 Calcium [cytosol] + 0.28742 L-Arginine [cytosol] + 0.000223 Enterochelin [cytosol] + 0.024805 dTTP [cytosol] + 0.000248 [4Fe-4S] iron-sulfur cluster [cytosol] + 5.5e-05 Undecaprenyl diphosphate [cytosol] + 0.000223 chorismate [cytosol] + 0.025612 dCTP [cytosol] + 0.129799 CTP [cytosol] + 0.234232 L-Asparagine [cytosol] + 0.246506 L-Threonine [cytosol] + 0.001961 Phosphatidylglycerol (dioctadec-11-enoyl, n-C18:1) [periplasm] + 0.154187 Glycogen [cytosol] + 0.000223 2-Demethylmenaquinol 8 [cytosol] + 3e-06 lipoate (protein bound) [cytosol] + 0.333448 L-Lysine [cytosol] + 0.024805 dATP [cytosol] + 0.000674 Cu2+ [cytosol] + 0.031798 phosphatidylethanolamine (dihexadecanoyl, n-C16:0) [periplasm] + 0.255712 L-Glutamate [cytosol] + 0.000605 two disacharide linked murein units, tripeptide crosslinked tetrapeptide (A2pm->D-ala) (middle of chain) [periplasm] + 0.000223 5-Methyltetrahydrofolate [cytosol] + 0.000223 FAD [cytosol] + 0.255712 L-Glutamine [cytosol] + 0.000223 Reduced glutathione [cytosol] + 0.000223 Siroheme [cytosol] + 4.5e-05 NADH [cytosol] + 0.000324 Zinc [cytosol] + 0.024732 phosphatidylethanolamine (dihexadec-9enoyl, n-C16:1) [periplasm] + 0.00229 cardiolipin (tetrahexadec-9-enoyl, n-C16:1) [periplasm] + 0.088988 L-Cysteine [cytosol] + 0.000223 Menaquinol 8 [cytosol] + 0.149336 L-Methionine [cytosol] + 0.004439 Phosphatidylglycerol (dihexadec-9-enoyl, n-C16:1) [cytosol] + 0.007428 Fe3+ [cytosol] + 0.005381 two linked disacharide tetrapeptide murein units (uncrosslinked, middle of chain) [periplasm] + 54.12 ATP [cytosol] + 0.000279 Acetyl-CoA [cytosol] + 0.008253 magnesium [cytosol] + 0.000223 Protoheme [cytosol] + 0.006388 Fe2+ [cytosol] + 7e-06 Molybdate [cytosol] + 9.8e-05 Succinyl-CoA [cytosol] + 0.000116 bis-molybdopterin guanine dinucleotide [cytosol] + 0.000112 NADP+ [cytosol] + 3.1e-05 Malonyl-CoA [cytosol] + 0.000223 Heme O [cytosol] + 0.004952 Chloride [cytosol] + 0.001345 two linked disacharide tripeptide murein units (uncrosslinked, middle of chain) [periplasm] + 0.055234 L-Tryptophan [cytosol] -> 0.749831 Diphosphate [cytosol] + 53.95 ADP [cytosol] + 53.95 H+ [cytosol] + 53.9459 Phosphate [cytosol]

2. Ec_biomass_iJO1366_core_53p95M
   0.000223 10-Formyltetrahydrofolate [cytosol] + 48.6015 H2O [cytosol] + 0.137896 L-Tyrosine [cytosol] + 0.054154 phosphatidylethanolamine (dihexadec-9enoyl, n-C16:1) [cytosol] + 0.000223 S-Adenosyl-L-methionine [cytosol] + 0.026166 dATP [cytosol] + 2e-06 Biotin [cytosol] + 0.017868 phosphatidylethanolamine (dihexadecanoyl, n-C16:0) [cytosol] + 0.215096 GTP [cytosol] + 0.000691 Mn2+ [cytosol] + 0.094738 L-Histidine [cytosol] + 0.000223 2-Octaprenyl-6-hydroxyphenol [cytosol] + 0.019456 KDO(2)-lipid IV(A) [extracellular] + 0.185265 L-Phenylalanine [cytosol] + 0.000576 CoA [cytosol] + 2.6e-05 [2Fe-2S] iron-sulfur cluster [cytosol] + 0.612638 Glycine [cytosol] + 0.26316 L-Glutamate [cytosol] + 2.5e-05 Co2+ [cytosol] + 0.02106 phosphatidylethanolamine (dihexadec-9enoyl, n-C16:1) [periplasm] + 0.013013 Ammonium [cytosol] + 0.001831 NAD+ [cytosol] + 0.005205 Chloride [cytosol] + 0.513689 L-Alanine [cytosol] + 0.013894 two disacharide linked murein units, pentapeptide crosslinked tetrapeptide (A2pm->D-ala) (middle of chain) [periplasm] + 0.000223 5,6,7,8-Tetrahydrofolate [cytosol] + 0.215792 L-Serine [cytosol] + 0.004338 Sulfate [cytosol] + 0.000223 5,10-Methylenetetrahydrofolate [cytosol] + 0.000323 nickel [cytosol] + 0.026166 dTTP [cytosol] + 0.450531 L-Leucine [cytosol] + 0.000223 FAD [cytosol] + 0.000223 Thiamine diphosphate [cytosol] + 0.153686 L-Methionine [cytosol] + 7e-06 Molybdate [cytosol] + 0.027017 dGTP [cytosol] + 0.221055 L-Proline [cytosol] + 0.005205 Calcium [cytosol] + 0.027017 dCTP [cytosol] + 0.241055 L-Aspartate [cytosol] + 0.423162 L-Valine [cytosol] + 0.00026 [4Fe-4S] iron-sulfur cluster [cytosol] + 0.000223 Siroheme [cytosol] + 0.295792 L-Arginine [cytosol] + 0.241055 L-Asparagine [cytosol] + 0.253687 L-Threonine [cytosol] + 0.09158 L-Cysteine [cytosol] + 0.000223 Protoheme [cytosol] + 0.343161 L-Lysine [cytosol] + 0.000223 Pyridoxal 5'-phosphate [cytosol] + 0.000447 NADP+ [cytosol] + 0.000709 Cu2+ [cytosol] + 0.045946 phosphatidylethanolamine (dihexadecanoyl, n-C16:0) [periplasm] + 0.144104 UTP [cytosol] + 0.26316 L-Glutamine [cytosol] + 5.5e-05 Undecaprenyl diphosphate [cytosol] + 0.000341 Zinc [cytosol] + 0.000122 bis-molybdopterin guanine dinucleotide [cytosol] + 0.000223 Riboflavin [cytosol] + 0.007808 Fe3+ [cytosol] + 0.195193 potassium [cytosol] + 54.1248 ATP [cytosol] + 0.008675 magnesium [cytosol] + 0.006715 Fe2+ [cytosol] + 0.133508 CTP [cytosol] + 0.290529 L-Isoleucine [cytosol] + 0.056843 L-Tryptophan [cytosol] -> 0.773903 Diphosphate [cytosol] + 53.95 ADP [cytosol] + 53.95 H+ [cytosol] + 53.9457 Phosphate [cytosol]

3. Choline dehydrogenase, EC 1.1.1, 1.1.1.1
   NAD+ + Choline -> Betaine aldehyde + NADH + H+  (cytosol)
   Genes: adhE or adhB

4. URFGTT, EC 2.1.1.163, 2.1.1.201
   S-Adenosyl-L-methionine + 2-Octaprenyl-6-methoxy-1,4-benzoquinone -> 2-Octaprenyl-3-methyl-6-methoxy-1,4-benzoquinone + S-Adenosyl-L-homocysteine + H+  (cytosol)
   Genes: BWG_3511

5. (S)-Malate:(acceptor) oxidoreductase, EC 1.1.5.4
   FAD + L-Malate -> FADH2 + Oxaloacetate  (cytosol)
   Genes: BWG_1984

6. S-adenosylmethione:2-demethylmenaquinone methyltransferase
   2-Demethylmenaquinone 8 + S-Adenosyl-L-methionine -> Menaquinone 8 + H+ + S-Adenosyl-L-homocysteine  (cytosol)
   Genes: BWG_3511

Genes: adhE, adhB, BWG_3511, BWG_1984